One subsystem of iCN718 strain model 400667.7, a genome-scale metabolic model of Acinetobacter baumannii strain 400667.7: 7 reactions and 9 genes.

- D-Glyceraldehyde + H2O + NAD+ <-> (R)-Glycerate + 2 H+ + NADH in the cytosol. D-Glyceraldehyde dehydrogenase (EC 1.2.1.3), encoded by ABAYE1028 or ABAYE1460 or ABAYE2837.
- ATP C10H12N5O13P3 + (R)-Glycerate <-> 3-Phospho-D-glycerate + ADP C10H12N5O10P2 + H+ in the cytosol. Glycerate kinase (EC 2.7.1.31), encoded by ABAYE0849.
- ATP C10H12N5O13P3 + Glycerol -> ADP C10H12N5O10P2 + Glycerol 3-phosphate + H+ in the cytosol. Glycerol kinase (EC 2.7.1.30), encoded by ABAYE0816.
- Acetyl-CoA + Glycerol 3-phosphate -> 1-acyl-sn-glycerol 3-phosphate + CoA in the cytosol. G3PA, encoded by ABAYE0397.
- Triacylglycerol -> 1,2-Diacyl-sn-glycerol (dihexadecanoyl, n-C16:0) + 0.041 Beta hydroxy dodecanoic acid + 0.015 Decanoic acid + 0.048 Dodecanoic acid + 0.017 Heptadecanoic acid + 0.016 Heptadecenoic acid + 0.281 Hexadecanoic acid + 0.192 Hexadecenoic acid + 0.008 Octadecanoic acid + 0.375 Octadecenoic acid + 0.003 Pentadecanoic acid + 0.003 Tetradecanoic acid in the cytosol. TRILIP, encoded by ABAYE0325 or ABAYE2810.
- 1,2-Diacyl-sn-glycerol (dihexadecanoyl, n-C16:0) -> Acylglycerol + 0.041 Beta hydroxy dodecanoic acid + 0.015 Decanoic acid + 0.048 Dodecanoic acid + 0.017 Heptadecanoic acid + 0.016 Heptadecenoic acid + 0.281 Hexadecanoic acid + 0.192 Hexadecenoic acid + 0.008 Octadecanoic acid + 0.375 Octadecenoic acid + 0.003 Pentadecanoic acid + 0.003 Tetradecanoic acid in the cytosol. DILIP, encoded by ABAYE0325 or ABAYE2810.
- CoA + Triacylglycerol -> 1,2-Diacyl-sn-glycerol (dihexadecanoyl, n-C16:0) + 0.041 Beta hydroxy dodecanoic acid + 0.015 Decanoic acid + 0.048 Dodecanoic acid + 0.017 Heptadecanoic acid + 0.016 Heptadecenoic acid + 0.281 Hexadecanoic acid + 0.192 Hexadecenoic acid + 0.008 Octadecanoic acid + 0.375 Octadecenoic acid + 0.003 Pentadecanoic acid + 0.003 Tetradecanoic acid in the cytosol. BIWLIP, encoded by ABAYE0708.

Subsystem: Glycerolipid metabolism